One subsystem of Lactobacillus reuteri strain MD IIE-43 (Tjmoutinho/Lactobacillus), a genome-scale metabolic model of Limosilactobacillus reuteri: 3 reactions and 1 gene.
The model file names no subsystems; reactions are grouped by the subsystem or pathway that their identifiers have in BiGG, VMH, KEGG or MetaCyc, so a group may be only a fragment of its pathway.

reaction | equation | compartment | EC | gene rule | PMID
rxn07680 | NAD + 3-Hydroxy-OPC8-CoA <=> NADH + H+ + 3-Oxo-OPC8-CoA | cytosol | 1.1.1.211, 1.1.1.35 | 1598_._283_._peg_._1945 | -
rxn07688 | NAD + 3-Hydroxy-OPC4-CoA <=> NADH + H+ + 3-Oxo-OPC4-CoA | cytosol | 1.1.1.211, 1.1.1.35 | 1598_._283_._peg_._1945 | -
rxn07684 | NAD + 3-Hydroxy-OPC6-CoA <=> NADH + H+ + 3-Oxo-OPC6-CoA | cytosol | 1.1.1.211, 1.1.1.35 | 1598_._283_._peg_._1945 | -

Subsystem: alpha-Linolenic acid metabolism